Formaldehyde assimilation: Ribulose monophosphate pathway in Escherichia coli K-12
Subsystem of Escherichia_coli_K12_SEED_model (yw595/SEED), a genome-scale metabolic model of Escherichia coli K-12. It holds 10 reactions and 10 genes.

1. D-Glucose-6-phosphate ketol-isomerase (rxn00558), EC 5.3.1.9
   D-glucose-6-phosphate ⇌ D-fructose-6-phosphate  (cytosol)
   Genes: peg.3934

2. L-Glutamine:D-fructose-6-phosphate aminotransferase (hexose (rxn00555), EC 2.6.1.16
   L-Glutamine + D-fructose-6-phosphate ⇌ L-Glutamate + D-Glucosamine phosphate  (cytosol)
   Genes: peg.3666

3. D-Glucosamine-6-phosphate ketol-isomerase(deaminating) (rxn00552), EC 3.5.99.6
   H2O + D-Glucosamine phosphate → NH3 + D-fructose-6-phosphate  (cytosol)
   Genes: peg.668

4. beta-D-Glucose 6-phosphate ketol-isomerase (rxn02380), EC 5.3.1.9
   beta-D-Glucose 6-phosphate ⇌ D-fructose-6-phosphate  (cytosol)
   Genes: peg.3934

5. D-Glucose-6-phosphate:NADP+ 1-oxoreductase (rxn00604), EC 1.1.1.363, 1.1.1.49
   NADP + D-glucose-6-phosphate ⇌ NADPH + H+ + 6-phospho-D-glucono-1-5-lactone  (cytosol)
   Genes: peg.1836

6. 6-Phospho-D-glucono-1,5-lactone lactonohydrolase (rxn01476), EC 3.1.1.31
   H2O + 6-phospho-D-glucono-1-5-lactone ⇌ H+ + 6-Phospho-D-gluconate  (cytosol)
   Genes: peg.753

7. 6-Phospho-D-gluconate hydro-lyase (rxn01477), EC 4.2.1.12
   6-Phospho-D-gluconate → H2O + 2-Keto-3-deoxy-6-phosphogluconate  (cytosol)
   Genes: peg.1835

8. 2-dehydro-3-deoxy-D-gluconate-6-phosphate (rxn03884), EC 4.1.2.-, 4.1.2.14
   2-Keto-3-deoxy-6-phosphogluconate ⇌ Pyruvate + Glyceraldehyde3-phosphate  (cytosol)
   Genes: peg.1834

9. D-Fructose-1,6-bisphosphate D-glyceraldehyde-3-phosphate-lyase (rxn00786), EC 4.1.2.13
   D-fructose-1,6-bisphosphate ⇌ Glycerone-phosphate + Glyceraldehyde3-phosphate  (cytosol)
   Genes: (peg.2072) or (peg.2876)

10. 6-Phospho-D-gluconate:NADP+ 2-oxidoreductase (decarboxylating) (rxn01115), EC 1.1.1.351, 1.1.1.44
   NADP + 6-Phospho-D-gluconate → NADPH + CO2 + D-Ribulose5-phosphate  (cytosol)
   Genes: peg.2004

Genes: peg.3934, peg.1836, peg.2072, peg.2876, peg.3666, peg.1835, peg.2004, peg.1834, peg.753, peg.668